Methionine and cysteine metabolism in Staphylococcus aureus subsp aureus 71193
Subsystem of AGORA2 Staphylococcus aureus subsp aureus 71193, a genome-scale metabolic model of Staphylococcus aureus subsp aureus 71193, version 2.01. It holds 19 reactions and 21 genes.

1. Methyltransferase (5MTHCYST), EC 2.1.1.-
   5 Methyltetrahydropteroyltri L glutamate + S-Adenosyl-L-homocysteine + H+ ⇌ S-Adenosyl-L-methionine + Tetrahydropteroyltri L glutamate  (cytosol)
   Genes: ST398NM01_RS01565

2. S-adenosylhomocysteine nucleosidase reversible (AHCYSNS_r), EC 3.2.2.9
   S-Adenosyl-L-homocysteine + H2O ⇌ Adenine + S-Ribosyl-L-homocysteine  (cytosol)
   Genes: ST398NM01_RS07545 and ST398NM01_RS07545

3. S-ribosylhomocysteine cleavage enzyme (RHCCE), EC 4.4.1.21
   S-Ribosyl-L-homocysteine → 4,5-dihydroxy-2,3-pentanedione + L-homocysteine  (cytosol)
   Genes: ST398NM01_RS10460

4. Cystathionine Beta-Synthase (CYSTS), EC 4.2.1.22
   L-homocysteine + L-serine → L-cystathionine + H2O  (cytosol)
   Genes: 1155084.3.377_8.peg or 1155084.3.430_5.peg

5. Cystathionine G-Lyase (CYSTGL), EC 4.4.1.1
   L-cystathionine + H2O → 2-Oxobutanoate + L-cysteine + Ammonium  (cytosol)
   Genes: ST398NM01_RS01950

6. O-succinylhomoserine lyase (elimination), reversible (SHSL4r), EC 4.2.99.9
   H2O + O-Succinyl-L-homoserine ⇌ 2-Oxobutanoate + H+ + Ammonium + Succinate  (cytosol)
   Genes: ST398NM01_RS01580

7. O-succinylhomoserine lyase reversible (SHSL1r), EC 4.2.99.9
   L-cysteine + O-Succinyl-L-homoserine ⇌ L-cystathionine + H+ + Succinate  (cytosol)
   Genes: ST398NM01_RS01580

8. cystathionine b-lyase (CYSTL), EC 4.4.1.8
   L-cystathionine + H2O → L-homocysteine + Ammonium + Pyruvate  (cytosol)
   Genes: 1155084.3.307_18.peg

9. Methionine Synthase (METS), EC 2.1.1.13
   5-Methyltetrahydrofolate + L-homocysteine → H+ + L-methionine + 5,6,7,8-Tetrahydrofolate  (cytosol)

10. Methionine Adenosyltransferase (METAT), EC 2.5.1.6
   ATP + H2O + L-methionine → S-Adenosyl-L-methionine + phosphate + Diphosphate  (cytosol)
   Genes: ST398NM01_RS08500

11. L-methionine-S-oxide reductase, reversible (METSOXR1r), EC 1.8.4.13, 1.8.4.14
   L-Methionine Sulfoxide + Reduced thioredoxin ⇌ H2O + L-methionine + Oxidized thioredoxin  (cytosol)
   Genes: ST398NM01_RS06640 or ST398NM01_RS13340

12. cysteine synthase (Thiosulfate) (CYSS3r), EC 2.5.1.47
   O-Acetyl-L-serine + Reduced thioredoxin + thiosulfate(2-) ⇌ Acetate + L-cysteine + H+ + Sulfite + Oxidized thioredoxin  (cytosol)
   Genes: ST398NM01_RS02260 or ST398NM01_RS00335

13. Cysteine Desulfhydrase (CYSDS), EC 4.4.1.1
   L-cysteine + H2O → Hydrogen sulfide + Ammonium + Pyruvate  (cytosol)
   Genes: ST398NM01_RS01950 or ST398NM01_RS01575

14. cysteine synthase (CYSS), EC 2.5.1.47
   O-Acetyl-L-serine + Hydrogen sulfide → Acetate + L-cysteine + H+  (cytosol)
   Genes: 1155084.3.377_8.peg or 1155084.3.430_5.peg

15. O-Acetyl-L-homoserine succinate-lyase (adding cysteine) (METB1), EC 2.5.1.48
   O-Acetyl-L-homoserine + L-cysteine → Acetate + L-cystathionine + H+  (cytosol)
   Genes: 1155084.3.308.peg

16. 5 methyltetrahydropteroyltriglutamate homocysteine S methyltransferase (MTHPTGHM), EC 2.1.1.14
   5 Methyltetrahydropteroyltri L glutamate + L-homocysteine → L-methionine + Tetrahydropteroyltri L glutamate  (cytosol)
   Genes: 1155084.3.305_18.peg

17. homoserine O-trans-acetylase (HSERTA), EC 2.3.1.31
   Acetyl-CoA + L-homoserine ⇌ O-Acetyl-L-homoserine + CoA  (cytosol)
   Genes: 1155084.3.12.peg

18. Serine acetyltransferase (EC 2.3.1.30) (SERATi)
   Acetyl-CoA + L-serine → O-Acetyl-L-serine + CoA  (cytosol)
   Genes: 1155084.3.1216_3.peg or 1155084.3.446_1.peg

19. L-Serine Ammonia-Lyase Ec:4.3.1.17 (r0060)
   L-serine → Ammonium + Pyruvate  (cytosol)
   Genes: ST398NM01_RS12625 and ST398NM01_RS12630